# Cardiolipin Biosynthesis CL(i-14:0/18:2(9Z,11Z)/a-21:0/22:0) (PW244057)

Organism: Homo sapiens
Category: Metabolic

## Description
Cardiolipin (CL) is an important component of the inner mitochondrial membrane where it constitutes about 20% of the total lipid composition. It is essential for the optimal function of numerous enzymes that are involved in mitochondrial energy metabolism (Wikipedia). Cardiolipin biosynthesis occurs mainly in the mitochondria, but there also exists an alternative synthesis route for CDP-diacylglycerol that takes place in the endoplasmic reticulum. This second route may supplement this pathway. All membrane-localized enzymes are coloured dark green in the image. First, dihydroxyacetone phosphate (or glycerone phosphate) from glycolysis is used by the cytosolic enzyme glycerol-3-phosphate dehydrogenase [NAD(+)] to synthesize sn-glycerol 3-phosphate. Second, the mitochondrial outer membrane enzyme glycerol-3-phosphate acyltransferase esterifies an acyl-group to the sn-1 position of sn-glycerol 3-phosphate to form 1-acyl-sn-glycerol 3-phosphate (lysophosphatidic acid or LPA). Third, the enzyme 1-acyl-sn-glycerol-3-phosphate acyltransferase converts LPA into phosphatidic acid (PA or 1,2-diacyl-sn-glycerol 3-phosphate) by esterifying an acyl-group to the sn-2 position of the glycerol backbone. PA is then transferred to the inner mitochondrial membrane to continue cardiolipin synthesis. Fourth, magnesium-dependent phosphatidate cytidylyltransferase catalyzes the conversion of PA into CDP-diacylglycerol. Fifth, CDP-diacylglycerol--glycerol-3-phosphate 3-phosphatidyltransferase synthesizes phosphatidylglycerophosphate (PGP). Sixth, phosphatidylglycerophosphatase and protein-tyrosine phosphatase dephosphorylates PGP to form phosphatidylglycerol (PG). Last, cardiolipin synthase catalyzes the synthesis of cardiolipin by transferring a phosphatidyl group from a second CDP-diacylglycerol to PG. It requires a divalent metal cation cofactor.

## Reactions among these elements
1. Dihydroxyacetone phosphate + NADH => Glycerol 3-phosphate + NAD; catalyst: Glycerol-3-phosphate dehydrogenase [NAD(+)], cytoplasmic (GPD1)
2. Isotetradecanoyl-CoA + Glycerol 3-phosphate => Coenzyme A + LysoPA(i-14:0/0:0); catalyst: Glycerol-3-phosphate acyltransferase (GPAM)

## Proteins
Glycerol-3-phosphate dehydrogenase [NAD(+)], cytoplasmic (GPD1, P21695); 1-Acyl-sn-glycerol-3-phosphate acyltransferase epsilon (AGPAT5, Q9NUQ2); Phosphatidate cytidylyltransferase 2 (CDS2, O95674); CDP-diacylglycerol--glycerol-3-phosphate 3-phosphatidyltransferase, mitochondrial (PGS1, Q32NB8); Phosphatidylglycerophosphatase and protein-tyrosine phosphatase 1 (PTPMT1, Q8WUK0); Cardiolipin synthase (CRLS1, Q9UJA2); Glycerol-3-phosphate acyltransferase

## Genes in the diagram
GPAM

## Metabolites
(9Z,11Z)-Octadecadienoyl-CoA; CDP-DG(i-14:0/18:2(9Z,11Z)); Coenzyme A; Cytidine monophosphate; Cytidine triphosphate; Dihydroxyacetone phosphate; Glycerol 3-phosphate; Hydrogen Ion; Isotetradecanoyl-CoA; LysoPA(i-14:0/0:0); NAD; NADH; PG(16:0/16:0); Phosphate; Pyrophosphate; Water

## References
PMID 16678169, PMID 21173190, PMID 22409430, PMID 18238778, PMID 16460752